AGORA2 Bradyrhizobium yuanmingense CCBAU 35157: Cholesterol metabolism
Organism: Bradyrhizobium yuanmingense CCBAU 35157
3 reactions and 4 genes.

reaction | equation | compartment | EC | gene rule | PMID
DMATT: Dimethylallyltranstransferase | Dimethylallyl diphosphate + Isopentenyl diphosphate -> Geranyl diphosphate + Diphosphate | cytosol | 2.5.1.1 | unknown genes and (IC46_RS09310 or IC46_RS20175) and unknown gene | -
GRTT: Geranyltranstransferase | Geranyl diphosphate + Isopentenyl diphosphate -> Farnesyl diphosphate + Diphosphate | cytosol | 2.5.1.10 | unknown genes and (IC46_RS09310 or IC46_RS20175) and unknown gene | -
FT: Farnesyltranstransferase (Trans, Trans, Cis-Geranylgeranyl Diphosphate-Generating) | Farnesyl diphosphate + Isopentenyl diphosphate -> Diphosphate + trans,trans,cis-Geranylgeranyl diphosphate | cytosol | 2.5.1.- | IC46_RS09835 or IC46_RS23390 | -